Path2Models BMID000000141544: One carbon pool by folate
Organism: Enterobacter sp. (strain 638)
29 reactions and 28 genes.
The model assigns no subsystems; reactions are grouped by the KEGG pathway of their KEGG reaction, so a group may be only a fragment of its pathway. Arrows are two-way because the pipeline did not curate directions.

1. 5,10-Methylenetetrahydrofolate:dUMP C-methyltransferase, EC 2.1.1.45
   (6R)-5,10-methylenetetrahydrofolate + dUMP ⇌ dTMP + dihydrofolate(2-)  (intracellular)
   Genes: Ent638_3269 or MetaCyc_GJC8_592_MONOMER

2. 5,6,7,8-tetrahydrofolate:NAD+ oxidoreductase, EC 1.5.1.3
   H(+) + NADH(2-) + dihydrofolate(2-) ⇌ (6S)-5,6,7,8-tetrahydrofolate + NAD(+)  (intracellular)
   Genes: Ent638_0597 or Ent638_1846

3. dihydrofolate:NAD+ oxidoreductase, EC 1.5.1.3
   H(+) + NADH(2-) + folate ⇌ dihydrofolate(2-) + NAD(+)  (intracellular)
   Genes: Ent638_0597

4. 5,6,7,8-tetrahydrofolate:NADP+ oxidoreductase, EC 1.5.1.3
   H(+) + dihydrofolate(2-) + NADPH ⇌ NADP(+) + (6S)-5,6,7,8-tetrahydrofolate  (intracellular)
   Genes: Ent638_0597 or Ent638_1846 or MetaCyc_GJC8_1442_MONOMER

5. dihydrofolate:NADP+ oxidoreductase, EC 1.5.1.3
   H(+) + NADPH + folate ⇌ dihydrofolate(2-) + NADP(+)  (intracellular)
   Genes: Ent638_0597

6. 5-methyltetrahydrofolate:NADP+ oxidoreductase, EC 1.5.1.20, 1.7.99.5
   H(+) + (6R)-5,10-methylenetetrahydrofolate + NADPH ⇌ 5-methyltetrahydrofolate(2-) + NADP(+)  (intracellular)
   Genes: Ent638_4033

7. 5-Methyltetrahydrofolate:L-homocysteine S-methyltransferase, EC 2.1.1.13, 2.1.1.14
   L-methionine zwitterion + (6S)-5,6,7,8-tetrahydrofolate ⇌ homocysteine zwitterion + 5-methyltetrahydrofolate(2-)  (intracellular)
   Genes: Ent638_0222 or Ent638_0828 or Ent638_1987 or Ent638_2113 or Ent638_3967

8. 5-methyltetrahydrofolate:NAD+ oxidoreductase, EC 1.5.1.20
   H(+) + NADH(2-) + (6R)-5,10-methylenetetrahydrofolate ⇌ 5-methyltetrahydrofolate(2-) + NAD(+)  (intracellular)
   Genes: Ent638_4033 or MetaCyc_GJC8_523_MONOMER

9. 5-methyltetrahydrofolate:ferredoxin oxidoreductase, EC 1.5.7.1
   2 H(+) + 2 reduced ferredoxin + (6R)-5,10-methylenetetrahydrofolate ⇌ 2 oxidized ferredoxin + 5-methyltetrahydrofolate(2-)  (intracellular)
   Genes: Ent638_4033

10. Trimethylsulfonium:tetrahydrofolate N-methyltransferase, EC 2.1.1.19
   H(+) + 5-methyltetrahydrofolate(2-) + dimethyl sulfide ⇌ trimethylsulfonium + (6S)-5,6,7,8-tetrahydrofolate  (intracellular)

11. 10-Formyltetrahydrofolate:5'-phosphoribosylglycinamide formyltransferase, EC 2.1.2.2
   H(+) + N(2)-formyl-N(1)-(5-phospho-D-ribosyl)glycinamide(2-) + (6S)-5,6,7,8-tetrahydrofolate ⇌ 10-formyltetrahydrofolate(2-) + N(1)-(5-phospho-D-ribosyl)glycinamide(1-)  (intracellular)
   Genes: Ent638_2418 or Ent638_2989 or Ent638_0216 or MetaCyc_GJC8_56_MONOMER

12. 10-Formyltetrahydrofolate:5'-phosphoribosyl-5-amino-4-imidazolecarboxamide formyltransferase, EC 2.1.2.3
   10-formyltetrahydrofolate(2-) + 5-amino-1-(5-phospho-D-ribosyl)imidazole-4-carboxamide(2-) ⇌ 5-formamido-1-(5-phospho-D-ribosyl)imidazole-4-carboxamide(2-) + (6S)-5,6,7,8-tetrahydrofolate  (intracellular)
   Genes: Ent638_0216 or Ent638_2418 or Ent638_2989 or MetaCyc_GJC8_58_MONOMER

13. 5,10-Methylenetetrahydrofolate:glycine hydroxymethyltransferase, EC 2.1.2.1
   (6R)-5,10-methylenetetrahydrofolate + H2O + glycine ⇌ L-serine + (6S)-5,6,7,8-tetrahydrofolate  (intracellular)
   Genes: Ent638_3036 or Ent638_3324 or MetaCyc_GJC8_940_MONOMER

14. S-aminomethyldihydrolipoylprotein:(6S)-tetrahydrofolate aminomethyltransferase (ammonia-forming), EC 2.1.2.10
   NH4(+) + dihydrolipoylprotein + (6R)-5,10-methylenetetrahydrofolate ⇌ (6S)-5,6,7,8-tetrahydrofolate + S(8)-aminomethyldihydrolipoylprotein  (intracellular)
   Genes: Ent638_3324 or Ent638_3036

15. 10-Formyltetrahydrofolate amidohydrolase, EC 3.5.1.10
   H2O + 10-formyltetrahydrofolate(2-) ⇌ H(+) + formate + (6S)-5,6,7,8-tetrahydrofolate  (intracellular)
   Genes: Ent638_2311

16. Formate:tetrahydrofolate ligase (ADP-forming), EC 3.5.4.9, 6.3.4.3
   ATP + formate + (6S)-5,6,7,8-tetrahydrofolate ⇌ 10-formyltetrahydrofolate(2-) + ADP + phosphate  (intracellular)
   Genes: Ent638_0216 or Ent638_2418 or Ent638_2989 or MetaCyc_GJC8_1120_MONOMER

17. 5,10-Methenyltetrahydrofolate 5-hydrolase (decyclizing), EC 3.5.4.9, 6.3.4.3
   H2O + (6R)-5,10-methenyltetrahydrofolate ⇌ H(+) + 10-formyltetrahydrofolate(2-)  (intracellular)
   Genes: Ent638_0986 or MetaCyc_GJC8_736_MONOMER

18. 10-Formyltetrahydrofolate:L-methionyl-tRNA N-formyltransferase, EC 2.1.2.9
   (6S)-5,6,7,8-tetrahydrofolate + N-formylmethionyl-tRNA(fMet) ⇌ 10-formyltetrahydrofolate(2-) + Met-tRNA(Met)  (intracellular)
   Genes: Ent638_3719

19. R04326, EC 2.1.2.2
   H2O + N(1)-(5-phospho-D-ribosyl)glycinamide(1-) + (6R)-5,10-methenyltetrahydrofolate ⇌ 2 H(+) + N(2)-formyl-N(1)-(5-phospho-D-ribosyl)glycinamide(2-) + (6S)-5,6,7,8-tetrahydrofolate  (intracellular)
   Genes: Ent638_2418 or Ent638_2989

20. 5,6,7,8-tetrahydrofolate:NAD+ oxidoreductase, EC 1.5.1.3
   2 H(+) + 2 NADH(2-) + folate ⇌ (6S)-5,6,7,8-tetrahydrofolate + 2 NAD(+)  (intracellular)
   Genes: Ent638_0597

21. 5,10-methylenetetrahydrofolate:NAD+ oxidoreductase, EC 1.5.1.15, 1.5.1.5
   (6R)-5,10-methylenetetrahydrofolate + NAD(+) ⇌ NADH(2-) + (6R)-5,10-methenyltetrahydrofolate  (intracellular)
   Genes: Ent638_0986 or MetaCyc_GJC8_736_MONOMER

22. 5,10-methylenetetrahydrofolate:NADP+ oxidoreductase, EC 1.5.1.5
   (6R)-5,10-methylenetetrahydrofolate + NADP(+) ⇌ (6R)-5,10-methenyltetrahydrofolate + NADPH  (intracellular)
   Genes: Ent638_0986 or MetaCyc_GJC8_736_MONOMER

23. 5-Formyltetrahydrofolate cyclo-ligase (ADP-forming), EC 6.3.3.2
   H(+) + ATP + 5-Formyltetrahydrofolate ⇌ H(+) + (6R)-5,10-methenyltetrahydrofolate + ADP + phosphate  (intracellular)
   Genes: Ent638_3331

24. S-Aminomethyldihydrolipoylprotein:(6S)-tetrahydrofolate aminomethyltransferase (ammonia-forming), EC 2.1.2.10
   H2O + (6R)-5,10-methenyltetrahydrofolate ⇌ H(+) + 5-Formyltetrahydrofolate  (intracellular)
   Genes: Ent638_3324

25. 5-Formiminotetrahydrofolate ammonia-lyase (cyclizing), EC 4.3.1.4
   2 H(+) + 5-formimidoyltetrahydrofolate(2-) ⇌ NH4(+) + (6R)-5,10-methenyltetrahydrofolate  (intracellular)

26. 5,6,7,8-tetrahydrofolate:NADP+ oxidoreductase, EC 1.5.1.3
   2 H(+) + 2 NADPH + folate ⇌ 2 NADP(+) + (6S)-5,6,7,8-tetrahydrofolate  (intracellular)
   Genes: Ent638_0597

27. 5-Formiminotetrahydrofolate:L-glutamate N-formiminotransferase, EC 2.1.2.5, 4.3.1.4
   L-glutamate + 5-formimidoyltetrahydrofolate(2-) ⇌ N-formimidoyl-L-glutamate(1-) + (6S)-5,6,7,8-tetrahydrofolate  (intracellular)
   Genes: Ent638_1261

28. 5,10-Methylenetetrahydrofolate:D-alanine 2-hydroxymethyltransferase, EC 2.1.2.7
   D-alanine zwitterion + (6R)-5,10-methylenetetrahydrofolate + H2O ⇌ 2-methylserine zwitterion + (6S)-5,6,7,8-tetrahydrofolate  (intracellular)
   Genes: Ent638_3036 or Ent638_3324

29. 5-Formiminotetrahydrofolate:glycine N-formiminotransferase, EC 2.1.2.4
   glycine + 5-formimidoyltetrahydrofolate(2-) ⇌ N-formimidoylglycine zwitterion + (6S)-5,6,7,8-tetrahydrofolate  (intracellular)
   Genes: MetaCyc_GJC8_1969_MONOMER